One subsystem of iCN718 strain model 470.2674, a genome-scale metabolic model of Acinetobacter baumannii strain 470.2674: 10 reactions and 23 genes.

1. 3-Hydroxypropionyl-CoA hydro-lyase, EC 4.2.1.116, 4.2.1.17
   3-Hydroxypropionyl-CoA <=> H2O + Propenoyl-CoA  (cytosol)
   Genes: ABAYE0482 or ABAYE0915 or ABAYE2065 or ABAYE2290 or ABAYE2304 or ABAYE2311 or ABAYE2369 or ABAYE2370 or ABAYE2852 or ABAYE3186 or ABAYE3763 or ABAYE3764 or ABAYE3470

2. PPDH
   FAD + Propanoyl-CoA <=> FADH2 + Propenoyl-CoA  (cytosol)
   Genes: ABAYE1296 or ABAYE3768

3. FACT
   2-Oxobutanoate + CoA <=> Formate + 2 Propanoyl-CoA  (cytosol)

4. Phosphate acetyltransferase, EC 2.3.1.222, 2.3.1.8
   Phosphate + Propanoyl-CoA <=> CoA + Propanoyl phosphate  (cytosol)
   Genes: ABAYE1138 or ABAYE3283

5. Propionate kinase, EC 2.7.2.15
   ADP C10H12N5O10P2 + Propanoyl phosphate <=> ATP C10H12N5O13P3 + Propionate (n-C3:0)  (cytosol)
   Genes: ABAYE3282

6. APAT_1
   ATP C10H12N5O13P3 + Propionate (n-C3:0) <=> Propionyladenylate + Diphosphate  (cytosol)
   Genes: ABAYE0179 or ABAYE1413 or ABAYE3766

7. PACPT_1
   CoA + Propionyladenylate <=> AMP C10H12N5O7P + H+ + Propanoyl-CoA  (cytosol)
   Genes: ABAYE0179 or ABAYE1413 or ABAYE3766

8. 2-methylcitrate synthase, EC 2.3.3.5
   H2O + Oxaloacetate + Propanoyl-CoA => 2-Methylcitrate + CoA + H+  (cytosol)
   Genes: ABAYE3792

9. Propionyl-CoA carboxylase, EC 6.4.1.3
   ATP C10H12N5O13P3 + Bicarbonate + Propanoyl-CoA <=> ADP C10H12N5O10P2 + H+ + (S)-Methylmalonyl-CoA + Phosphate  (cytosol)
   Genes: ABAYE0480

10. (S)-Methylmalonate semialdehyde:NAD+ oxidoreductase (CoA-propanoylating), EC 1.2.1.27
   CoA + (S)-Methylmalonate semialdehyde + NAD+ => CO2 + NADH + Propanoyl-CoA  (cytosol)
   Genes: ABAYE1296 or ABAYE3768

Subsystem: Propanoate metabolism